One subsystem of 1035195.3 (emmamglass/ProbioticsAndWomensHealth), a genome-scale metabolic model of Corynebacterium durum F0235: 20 reactions and 7 genes.
The model file names no subsystems; reactions are grouped by the subsystem or pathway that their identifiers have in BiGG, VMH, KEGG or MetaCyc, so a group may be only a fragment of its pathway.
The model names genes by KEGG entries, such as nzo:SAMEA4504057_0298. These are probably homologs, not this organism's own genes.

1. Trichloroethanol:NAD+ oxidoreductase, EC 1.1.1.1
   Chloral hydrate + NADH + H+ <-> Trichloroethanol + H2O + NAD  (cytosol)
   Genes: nzo:SAMEA4504057_0298 or hya:HY04AAS1_1631 or cde:CDHC02_2010 or lca:LSEI_2787 or bde:BDP_1109

2. glutathione-S-transferase, EC 2.5.1.18
   2,3-Epoxyaflatoxin B1 + GSH <-> Aflatoxin B1exo-8,9-epoxide-GSH  (cytosol)
   Genes: hsi:BOX17_13615 or rsy:RSUY_14130

3. 1,1-Dichloroethylene-Epoxide:Glutathione S-(Chloroepoxyethyl)Transferase [2-(S-Glutathionyl)Acetyl-Chloride-Forming], EC 2.5.1.18
   2,2-Dichlorooxirane + GSH <-> 2-(S-Glutathionyl)acetyl chloride + Cl- + H+  (cytosol)
   Genes: hsi:BOX17_13615 or rsy:RSUY_14130

4. Trichloroethene:Glutathione S-(1,2-Dichlorovinyl)Transferase, EC 2.5.1.18
   TCE + GSH <-> DCVG + H+ + Cl-  (cytosol)
   Genes: hsi:BOX17_13615 or rsy:RSUY_14130

5. 2-(S-Glutathionyl)Acetyl-Chloride:Glutathione 2-(S-Glutathionyl)Acetyltransferase, EC 2.5.1.18
   GSH + 2-(S-Glutathionyl)acetyl chloride <-> 2-(S-Glutathionyl)acetyl glutathione + H+ + Cl-  (cytosol)
   Genes: hsi:BOX17_13615 or rsy:RSUY_14130

6. Chloroacetyl-Chloride:Glutathione S-Chloroacetyltransferase, EC 2.5.1.18
   Chloroacetyl chloride + GSH <-> S-(2-Chloroacetyl)glutathione + H+ + Cl-  (cytosol)
   Genes: hsi:BOX17_13615 or rsy:RSUY_14130

7. 1-Nitro-5-Hydroxy-6-Glutathionyl-5,6-Dihydronaphthalene Glutathione-Lyase (Epoxide-Forming), EC 2.5.1.18
   1-Nitronaphthalene-5,6-oxide + GSH <-> 1-Nitro-5-hydroxy-6-glutathionyl-5,6-dihydronaphthalene  (cytosol)
   Genes: hsi:BOX17_13615 or rsy:RSUY_14130

8. 1-Nitro-7-Hydroxy-8-Glutathionyl-7,8-Dihydronaphthalene Glutathione-Lyase (Epoxide-Forming), EC 2.5.1.18
   1-Nitronaphthalene-7,8-oxide + GSH <-> 1-Nitro-7-hydroxy-8-glutathionyl-7,8-dihydronaphthalene  (cytosol)
   Genes: hsi:BOX17_13615 or rsy:RSUY_14130

9. 2,3-Dihydro-2-S-Glutathionyl-3-Hydroxy Bromobenzene Glutathione-Lyase (Epoxide-Forming), EC 2.5.1.18
   Bromobenzene-2,3-oxide + GSH <-> 2,3-Dihydro-2-S-glutathionyl-3-hydroxy bromobenzene  (cytosol)
   Genes: hsi:BOX17_13615 or rsy:RSUY_14130

10. 7,8-dihydro-7-hydroxy-8-S-glutathionyl-benzo[a]pyrene hydrolase, EC 2.5.1.18
   Benzo[a]pyrene-cis-7,8-dihydrodiol + GSH <-> 7,8-Dihydro-7-hydroxy-8-S-glutathionyl-benzo[a]pyrene + H2O  (cytosol)
   Genes: hsi:BOX17_13615 or rsy:RSUY_14130

11. (1S)-Hydroxy-(2S)-Glutathionyl-1,2-Dihydronaphthalene Glutathione-Lyase (Epoxide-Forming), EC 2.5.1.18
   (1S,2R)-Naphthalene epoxide + GSH <-> (1S)-Hydroxy-(2S)-glutathionyl-1,2-dihydronaphthalene  (cytosol)
   Genes: hsi:BOX17_13615 or rsy:RSUY_14130

12. S-(2,2-Dichloro-1-Hydroxy)Ethyl-Glutathione 2,2-Dichloroacetaldehyde-Lyase (Glutathione-Forming), EC 2.5.1.18
   2,2-Dichloroacetaldehyde + GSH <-> S-(2,2-Dichloro-1-hydroxy)ethyl glutathione  (cytosol)
   Genes: hsi:BOX17_13615 or rsy:RSUY_14130

13. 4,5-Dihydro-4-Hydroxy-5-S-Glutathionyl-Benzo[A]Pyrene Glutathione-Lyase (Epoxide-Forming), EC 2.5.1.18
   Benzo[a]pyrene-4,5-oxide + GSH <-> 4,5-Dihydro-4-hydroxy-5-S-glutathionyl-benzo[a]pyrene  (cytosol)
   Genes: hsi:BOX17_13615 or rsy:RSUY_14130

14. 2-Bromoacetaldehyde:Glutathione S-(Formylmethyl)Transferase, EC 2.5.1.18
   2-Bromoacetaldehyde + GSH <-> HBr + S-(Formylmethyl)glutathione + H+  (cytosol)
   Genes: hsi:BOX17_13615 or rsy:RSUY_14130

15. 1,2-Dibromoethane:Glutathione Ethylenetransferase, EC 2.5.1.18
   1,2-Dibromoethane + GSH <-> Glutathione episulfonium ion + H+ + 2 HBr  (cytosol)
   Genes: hsi:BOX17_13615 or rsy:RSUY_14130

16. (1R)-Glutathionyl-(2R)-Hydroxy-1,2-Dihydronaphthalene Glutathione-Lyase (Epoxide-Forming), EC 2.5.1.18
   GSH + (1S,2R)-Naphthalene epoxide <-> (1R)-Glutathionyl-(2R)-hydroxy-1,2-dihydronaphthalene  (cytosol)
   Genes: hsi:BOX17_13615 or rsy:RSUY_14130

17. 3,4-Dihydro-3-Hydroxy-4-S-Glutathionyl Bromobenzene Glutathione-Lyase (Epoxide-Forming), EC 2.5.1.18
   Bromobenzene-3,4-oxide + GSH <-> 3,4-Dihydro-3-hydroxy-4-S-glutathionyl bromobenzene  (cytosol)
   Genes: hsi:BOX17_13615 or rsy:RSUY_14130

18. 1-Nitro-5-Glutathionyl-6-Hydroxy-5,6-Dihydronaphthalene Glutathione-Lyase (Epoxide-Forming), EC 2.5.1.18
   GSH + 1-Nitronaphthalene-5,6-oxide <-> 1-Nitro-5-glutathionyl-6-hydroxy-5,6-dihydronaphthalene  (cytosol)
   Genes: hsi:BOX17_13615 or rsy:RSUY_14130

19. (1R)-Hydroxy-(2R)-Glutathionyl-1,2-Dihydronaphthalene Glutathione-Lyase (Epoxide-Forming), EC 2.5.1.18
   (1R,2S)-Naphthalene epoxide + GSH <-> (1R)-Hydroxy-(2R)-glutathionyl-1,2-dihydronaphthalene  (cytosol)
   Genes: hsi:BOX17_13615 or rsy:RSUY_14130

20. 1-Nitro-7-Glutathionyl-8-Hydroxy-7,8-Dihydronaphthalene Glutathione-Lyase (Epoxide-Forming), EC 2.5.1.18
   GSH + 1-Nitronaphthalene-7,8-oxide <-> 1-Nitro-7-glutathionyl-8-hydroxy-7,8-dihydronaphthalene  (cytosol)
   Genes: hsi:BOX17_13615 or rsy:RSUY_14130

Genes: nzo:SAMEA4504057_0298, hya:HY04AAS1_1631, cde:CDHC02_2010, lca:LSEI_2787, bde:BDP_1109, hsi:BOX17_13615, rsy:RSUY_14130

Subsystem: Metabolism of xenobiotics by cytochrome P450